# Cardiolipin Biosynthesis CL(10:0/12:0/20:0/26:1(9Z)) (PW003907)

Organism: Saccharomyces cerevisiae S288C
Source: YMDB

## Reactions of these enzymes among the pathway's metabolites
1. PA(10:0/12:0) + Hydrogen Ion + Cytidine triphosphate => Pyrophosphate + CDP-DG(10:0/12:0); enzyme: Phosphatidate cytidylyltransferase (CDS1), Phosphatidate cytidylyltransferase, mitochondrial (TAM41)
2. CDP-DG(10:0/12:0) + Glycerol 3-phosphate => PGP(16:0/16:0) + Hydrogen Ion + Cytidine monophosphate; enzyme: CDP-diacylglycerol--glycerol-3-phosphate 3-phosphatidyltransferase (PGS1)
3. PGP(16:0/16:0) + water => phosphate + PG(16:0/16:0); enzyme: Phosphatidylglycerophosphatase GEP4, mitochondrial (GEP4)
4. PG(16:0/16:0) + CDP-DG(20:0/26:1(9Z)) => Cytidine monophosphate + Hydrogen Ion + CL(10:0/12:0/20:0/26:1(9Z)); enzyme: Cardiolipin synthase (CRD1)
5. CL(10:0/12:0/20:0/26:1(9Z)) => 1-MLCL(0:0/10:0/12:0/20:0); enzyme: Cld1p (N1P9W4)
6. 2-MLCL(10:0/12:0/20:0/0:0) => CL(10:0/12:0/20:0/26:1(9Z)); enzyme: Taz1p (N1NWI7)

## Proteins
Probable 1-acyl-sn-glycerol-3-phosphate acyltransferase (SLC1, YDL052C, P33333); Glycerol-3-phosphate O-acyltransferase 1 (GPT1, YBL011W, P32784); Glycerol-3-phosphate O-acyltransferase 2 (GPT2, YKR067W, P36148); Lysophospholipid acyltransferase (ALE1, YOR175C, Q08548); CDP-diacylglycerol--glycerol-3-phosphate 3-phosphatidyltransferase (PGS1, YCL004W, P25578); Phosphatidate cytidylyltransferase (CDS1, YBR029C, P38221); Cardiolipin synthase (CRD1, YDL142C, Q07560); Lipase 5 (TGL5, YOR081C, Q12043); Lipase 4 (TGL4, YKR089C, P36165); Phosphatidylglycerophosphatase GEP4, mitochondrial (GEP4, YHR100C, P38812); Taz1p (N1NWI7); Cld1p (N1P9W4); Mitochondrial distribution and morphology protein 35 (MDM35, YKL053C-A, O60200); Mitochondrial distribution and morphology protein 10 (MDM10, YAL010C, P18409); Maintenance of mitochondrial morphology protein 1 (MMM1, YLL006W, P41800); Mitochondrial distribution and morphology protein 34 (MDM34, YGL219C, P53083); Phosphatidate cytidylyltransferase, mitochondrial (TAM41, YGR046W, P53230); Protein UPS1, mitochondrial (UPS1, YLR193C, Q05776); Lysophosphatidic acid:oleoyl-CoA acyltransferase 1 (LOA1, YPR139C, Q06508); Mitochondrial distribution and morphology protein 12 (MDM12, YOL009C, Q92328)

## Metabolites
Coenzyme A; Glycerol 3-phosphate; Pyrophosphate; LPA(16:0/0:0); Cytidine triphosphate; Palmityl-CoA; Dihydroxyacetone phosphate; Cytidine monophosphate; NADPH; NADP; hexadec-2-enoyl-CoA; palmitoyl-CoA; hydron; water; phosphate; PA(16:0/16:1(9Z)); CL(10:0/12:0/20:0/26:1(9Z)); 1-MLCL(0:0/10:0/12:0/20:0); 2-MLCL(10:0/12:0/20:0/0:0); CDP-DG(10:0/12:0); CDP-DG(20:0/26:1(9Z)); PA(10:0/12:0); PGP(16:0/16:0); PG(16:0/16:0); Glycerone phosphate